Biosynthesis of various nucleotide sugars (AlexandruMihai18/Cellular-Signaling-Benchmark), a genome-scale metabolic model of an organism or community that the file does not name: subsystems with one or two reactions
The model file names no subsystems; reactions are grouped by the subsystem or pathway that their identifiers have in BiGG, VMH, KEGG or MetaCyc, so a group may be only a fragment of its pathway.

UDP-N-acetyl-beta-L-fucosamine biosynthesis
1. rn:R10676 (rnR10676)
   UDP-2-acetamido-2,6-dideoxy-beta-L-talose <-> UDP-2-acetamido-2,6-dideoxy-L-galactose(2-)  (biosynthesis of various nucleotide sugars)

Starch and sucrose metabolism
1. rn:R01385 (rnR01385)
   UDPglucuronate -> UDPgalacturonate  (biosynthesis of various nucleotide sugars)
2. rn:R00956 (rnR00956)
   Glucose-1-phosphate <-> CDP-glucose  (biosynthesis of various nucleotide sugars)

Pentose and glucuronate interconversions
1. rn:R00289 (rnR00289)
   Glucose-1-phosphate <-> UDP-glucose  (biosynthesis of various nucleotide sugars)
2. rn:R00286 (rnR00286)
   UDP-glucose -> UDPglucuronate  (biosynthesis of various nucleotide sugars)

dTDP-N-acetylviosamine biosynthesis
1. rn:R10174 (rnR10174)
   dTDP-4-amino-4,6-dideoxy-D-glucose -> dTDP-4-acetamido-4,6-dideoxy-D-glucose  (biosynthesis of various nucleotide sugars)

enterobacterial common antigen biosynthesis
1. rn:R04438 (rnR04438)
   dTDP-4-oxo-6-deoxy-D-glucose -> dTDP-4-amino-4,6-dideoxy-D-galactose  (biosynthesis of various nucleotide sugars)
2. rn:R10142 (rnR10142)
   dTDP-4-amino-4,6-dideoxy-D-galactose -> dTDP-4-acetamido-4,6-dideoxy-D-galactose  (biosynthesis of various nucleotide sugars)

polymyxin resistance
1. rn:R07662 (rnR07662)
   Undecaprenyl phosphate alpha-L-Ara4FN -> Undecaprenyl phosphate alpha-L-Ara4N  (biosynthesis of various nucleotide sugars)

superpathway of (Kdo)2-lipid A biosynthesis
1. rn:R01530 (rnR01530)
   D-Arabinose5-phosphate <-> D-Ribulose5-phosphate  (biosynthesis of various nucleotide sugars)